A KEGG organism pathway
Organism: Pandoraea pnomenusa RB38 (Prokaryotes > Bacteria > Betaproteobacteria > Pandoraea) (part 3 of 9)
Genes are placed on KEGG's reference pathway by orthology. The organism may not use every step.

Reaction sequence 23:
2. dUDP <=> dUTP. Reaction R02331 (DA70_06395), as in step 8 of reaction sequence 13.
3. dUTP <=> dUMP. dUTP + H2O <=> dUMP + Diphosphate (R02100, EC 3.6.1.23). Catalysed by dUTP diphosphatase: DA70_21400.
4. dUMP <=> dTMP. dUMP + 5,10-Methylenetetrahydrofolate <=> Dihydrofolate + dTMP (R02101, EC 2.1.1.45). Catalysed by thymidylate synthase: DA70_07610.
5. dTMP <=> dTDP. ATP + dTMP <=> ADP + dTDP (R02094, EC 2.7.4.9). Catalysed by dTMP kinase: tmk (DA70_02990).
6. dTDP <=> dTTP. ATP + dTDP <=> ADP + dTTP (R02093, EC 2.7.4.6). Catalysed by nucleoside-diphosphate kinase: DA70_06395.

Reaction sequence 24 (genes listed for only part of it):
1. AMP <=> IMP. Reaction R00181. No gene is listed for this step.
2. IMP <=> Inosine. IMP + H2O <=> Inosine + Orthophosphate (R01126, EC 3.1.3.5). Catalysed by 5'-nucleotidase: DA70_12465; 5'/3'-nucleotidase: DA70_06430.
3. From the substrate of step 1: AMP <=> Adenosine. AMP + H2O <=> Adenosine + Orthophosphate (R00183, EC 3.1.3.5). Catalysed by 5'-nucleotidase: DA70_12465; 5'/3'-nucleotidase: DA70_06430.
4. Adenosine <=> Inosine. Adenosine + H2O <=> Inosine + Ammonia (R01560, EC 3.5.4.4). Catalysed by purine-nucleoside/S-methyl-5'-thioadenosine phosphorylase / adenosine deaminase: DA70_02440.
5. Inosine <=> Hypoxanthine. Inosine + Orthophosphate <=> Hypoxanthine + alpha-D-Ribose 1-phosphate (R01863, EC 2.4.2.1). Catalysed by purine-nucleoside/S-methyl-5'-thioadenosine phosphorylase / adenosine deaminase: DA70_02440; purine/pyrimidine-nucleoside phosphorylase: DA70_21235.
6. Hypoxanthine <=> Xanthine. Hypoxanthine + NAD+ + H2O <=> Xanthine + NADH + H+ (R01768, EC 1.17.1.4). Catalysed by xanthine dehydrogenase small subunit: DA70_24165; xanthine dehydrogenase large subunit: DA70_24160.
7. Xanthine <=> Urate. Reaction R02103 (DA70_24165, DA70_24160), as in step 1 of reaction sequence 22.

Reaction sequence 25:
1. IMP <=> Xanthosine 5'-phosphate. IMP + NAD+ + H2O <=> Xanthosine 5'-phosphate + NADH + H+ (R01130, EC 1.1.1.205). Catalysed by IMP dehydrogenase: DA70_05170.
2. Xanthosine 5'-phosphate <=> GMP. ATP + Xanthosine 5'-phosphate + Ammonia <=> AMP + Diphosphate + GMP (R01230, EC 6.3.5.2). Catalysed by GMP synthase (glutamine-hydrolysing): guaA (DA70_05160). Alternatively: ATP + Xanthosine 5'-phosphate + L-Glutamine + H2O <=> AMP + Diphosphate + GMP + L-Glutamate (R01231, EC 6.3.5.2). Catalysed by GMP synthase (glutamine-hydrolysing): guaA.
3. GMP <=> GDP. ATP + GMP <=> ADP + GDP (R00332, EC 2.7.4.8). Catalysed by guanylate kinase: DA70_01510.
4. GDP <=> GTP. ATP + GDP <=> ADP + GTP (R00330, EC 2.7.4.6). Catalysed by nucleoside-diphosphate kinase: DA70_06395.

Reaction sequence 26:
1. UMP <=> UDP. ATP + UMP <=> ADP + UDP (R00158, EC 2.7.4.22). Catalysed by uridylate kinase: DA70_05280.
2. UDP <=> UTP. ATP + UDP <=> ADP + UTP (R00156, EC 2.7.4.6). Catalysed by nucleoside-diphosphate kinase: DA70_06395.
3. UTP <=> CTP. ATP + UTP + Ammonia <=> ADP + Orthophosphate + CTP (R00571, EC 6.3.4.2). Catalysed by CTP synthase: pyrG (DA70_07165). Alternatively: ATP + UTP + L-Glutamine + H2O <=> ADP + Orthophosphate + CTP + L-Glutamate (R00573, EC 6.3.4.2). Catalysed by CTP synthase: pyrG.
4. CTP <=> CDP. ATP + CDP <=> ADP + CTP (R00570, EC 2.7.4.6). Catalysed by nucleoside-diphosphate kinase: DA70_06395.

Reaction sequence 27:
1. Sedoheptulose 7-phosphate <=> D-glycero-beta-D-manno-Heptose 7-phosphate (R05645, EC 5.3.1.28). Catalysed by D-sedoheptulose 7-phosphate isomerase: DA70_17150.
2. D-glycero-beta-D-manno-Heptose 7-phosphate <=> D-glycero-beta-D-manno-Heptose 1,7-bisphosphate. ATP + D-glycero-beta-D-manno-Heptose 7-phosphate <=> ADP + D-glycero-beta-D-manno-Heptose 1,7-bisphosphate (R05646, EC 2.7.1.167). Catalysed by D-glycero-beta-D-manno-heptose-7-phosphate kinase: DA70_10175.
3. D-glycero-beta-D-manno-Heptose 1,7-bisphosphate <=> D-glycero-beta-D-manno-Heptose 1-phosphate. D-glycero-beta-D-manno-Heptose 1,7-bisphosphate + H2O <=> D-glycero-beta-D-manno-Heptose 1-phosphate + Orthophosphate (R05647, EC 3.1.3.82). Catalysed by D-glycero-D-manno-heptose 1,7-bisphosphate phosphatase: DA70_19535.
4. D-glycero-beta-D-manno-Heptose 1-phosphate <=> ADP-D-glycero-beta-D-manno-heptose. ATP + D-glycero-beta-D-manno-Heptose 1-phosphate <=> Diphosphate + ADP-D-glycero-beta-D-manno-heptose (R05644, EC 2.7.7.70). Catalysed by D-glycero-beta-D-manno-heptose 1-phosphate adenylyltransferase: DA70_14140.
5. ADP-D-glycero-beta-D-manno-heptose <=> ADP-L-glycero-beta-D-manno-heptose (R05176, EC 5.1.3.20). Catalysed by ADP-L-glycero-D-manno-heptose 6-epimerase: DA70_10170.

Reaction sequence 28:
1. L-Tyrosine <=> 3-(4-Hydroxyphenyl)pyruvate. L-Tyrosine + 2-Oxoglutarate <=> 3-(4-Hydroxyphenyl)pyruvate + L-Glutamate (R00734, EC 2.6.1.57, 2.6.1.9). Catalysed by histidinol-phosphate aminotransferase: DA70_06685, DA70_18245; aromatic-amino-acid transaminase: DA70_07350, DA70_12940, DA70_17785.
2. 3-(4-Hydroxyphenyl)pyruvate <=> Homogentisate. 3-(4-Hydroxyphenyl)pyruvate + Oxygen <=> Homogentisate + CO2 (R02521, EC 1.13.11.27). Catalysed by 4-hydroxyphenylpyruvate dioxygenase: DA70_12930.
3. Homogentisate <=> 4-Maleylacetoacetate. Homogentisate + Oxygen <=> 4-Maleylacetoacetate (R02519, EC 1.13.11.5). Catalysed by homogentisate 1,2-dioxygenase: DA70_03170.
4. 4-Maleylacetoacetate <=> 4-Fumarylacetoacetate (R03181, EC 5.2.1.2). Catalysed by maleylacetoacetate isomerase: DA70_13150, DA70_13710.
5. 4-Fumarylacetoacetate <=> Acetoacetate + Fumarate. Acetoacetate + Fumarate <=> 4-Fumarylacetoacetate + H2O (R01364, EC 3.7.1.2). Catalysed by fumarylacetoacetase: DA70_03175; fumarylacetoacetate (FAA) hydrolase: DA70_14190.

Reaction sequence 29:
1. L-Valine <=> 3-Methyl-2-oxobutanoic acid. Reaction R01214 (DA70_13235), as in step 5 of reaction sequence 6.
2. 3-Methyl-2-oxobutanoic acid <=> 2-Dehydropantoate. 5,10-Methylenetetrahydrofolate + 3-Methyl-2-oxobutanoic acid + H2O <=> Tetrahydrofolate + 2-Dehydropantoate (R01226, EC 2.1.2.11). Catalysed by 3-methyl-2-oxobutanoate hydroxymethyltransferase: panB (DA70_21100).
3. 2-Dehydropantoate <=> (R)-Pantoate. (R)-Pantoate + NADP+ <=> 2-Dehydropantoate + NADPH + H+ (R02472, EC 1.1.1.169). Catalysed by 2-dehydropantoate 2-reductase: DA70_08460, DA70_13325, DA70_17775, DA70_20655.
4. New starting compound: L-Aspartate <=> beta-Alanine. L-Aspartate <=> beta-Alanine + CO2 (R00489, EC 4.1.1.11). Catalysed by aspartate 1-decarboxylase: DA70_10030.
5. (R)-Pantoate + beta-Alanine <=> Pantothenate. ATP + (R)-Pantoate + beta-Alanine <=> AMP + Diphosphate + Pantothenate (R02473, EC 6.3.2.1). Catalysed by pantoate--beta-alanine ligase: DA70_10025.

Reaction sequence 30:
1. D-Fructose 6-phosphate + D-Glyceraldehyde 3-phosphate <=> D-Erythrose 4-phosphate + D-Xylulose 5-phosphate (R01067, EC 2.2.1.1). Catalysed by transketolase: DA70_19375.
2. D-Erythrose 4-phosphate + D-Fructose 6-phosphate <=> Sedoheptulose 7-phosphate + D-Glyceraldehyde 3-phosphate. Sedoheptulose 7-phosphate + D-Glyceraldehyde 3-phosphate <=> D-Erythrose 4-phosphate + D-Fructose 6-phosphate (R08575, EC 2.2.1.2). Catalysed by transaldolase: DA70_05820.
3. Sedoheptulose 7-phosphate + D-Glyceraldehyde 3-phosphate <=> D-Ribose 5-phosphate + D-Xylulose 5-phosphate (R01641, EC 2.2.1.1). Catalysed by transketolase: DA70_19375.
4. D-Xylulose 5-phosphate <=> D-Ribulose 5-phosphate. D-Ribulose 5-phosphate <=> D-Xylulose 5-phosphate (R01529, EC 5.1.3.1). Catalysed by ribulose-phosphate 3-epimerase: DA70_18825.
5. D-Ribulose 5-phosphate <=> D-Ribose 5-phosphate. D-Ribose 5-phosphate <=> D-Ribulose 5-phosphate (R01056, EC 5.3.1.6). Catalysed by ribose 5-phosphate isomerase A: DA70_05815.

Reaction sequence 31:
1. Pantothenate <=> D-4'-Phosphopantothenate. ATP + Pantothenate <=> ADP + D-4'-Phosphopantothenate (R03018, EC 2.7.1.33). Catalysed by type III pantothenate kinase: DA70_14125.
2. D-4'-Phosphopantothenate <=> (R)-4'-Phosphopantothenoyl-L-cysteine. CTP + D-4'-Phosphopantothenate + L-Cysteine <=> CMP + Diphosphate + (R)-4'-Phosphopantothenoyl-L-cysteine (R04231, EC 6.3.2.5). Catalysed by phosphopantothenoylcysteine decarboxylase / phosphopantothenate---cysteine ligase: DA70_21415.
3. (R)-4'-Phosphopantothenoyl-L-cysteine <=> Pantetheine 4'-phosphate. (R)-4'-Phosphopantothenoyl-L-cysteine <=> Pantetheine 4'-phosphate + CO2 (R03269, EC 4.1.1.36). Catalysed by phosphopantothenoylcysteine decarboxylase / phosphopantothenate---cysteine ligase: DA70_21415.
4. Pantetheine 4'-phosphate <=> Dephospho-CoA. ATP + Pantetheine 4'-phosphate <=> Diphosphate + Dephospho-CoA (R03035, EC 2.7.7.3). Catalysed by pantetheine-phosphate adenylyltransferase: DA70_13670.
5. Dephospho-CoA <=> CoA. ATP + Dephospho-CoA <=> ADP + CoA (R00130, EC 2.7.1.24). Catalysed by dephospho-CoA kinase: DA70_19065.

Reaction sequence 32:
1. Pimeloyl-[acyl-carrier protein] <=> 8-Amino-7-oxononanoate. Pimeloyl-[acyl-carrier protein] + L-Alanine <=> 8-Amino-7-oxononanoate + Acyl-carrier protein + CO2 (R10124, EC 2.3.1.47). Catalysed by 8-amino-7-oxononanoate synthase: DA70_14335.
2. New starting compound: Pimeloyl-CoA <=> 8-Amino-7-oxononanoate. Pimeloyl-CoA + L-Alanine <=> 8-Amino-7-oxononanoate + CoA + CO2 (R03210, EC 2.3.1.47). Catalysed by 8-amino-7-oxononanoate synthase: DA70_14335.
3. 8-Amino-7-oxononanoate <=> 7,8-Diaminononanoate. S-Adenosyl-L-methionine + 8-Amino-7-oxononanoate <=> S-Adenosyl-4-methylthio-2-oxobutanoate + 7,8-Diaminononanoate (R03231, EC 2.6.1.62). Catalysed by adenosylmethionine---8-amino-7-oxononanoate aminotransferase: DA70_14330.
4. 7,8-Diaminononanoate <=> Dethiobiotin. ATP + 7,8-Diaminononanoate + CO2 <=> ADP + Orthophosphate + Dethiobiotin (R03182, EC 6.3.3.3). Catalysed by dethiobiotin synthetase: DA70_14340.
5. Dethiobiotin <=> Biotin. Dethiobiotin + Sulfur donor + 2 S-Adenosyl-L-methionine + 2 e- + 2 H+ <=> Biotin + 2 L-Methionine + 2 5'-Deoxyadenosine (R01078, EC 2.8.1.6). Catalysed by biotin synthase: DA70_14345.

Reaction sequence 33:
1. L-Arginine <=> N2-Succinyl-L-arginine. Succinyl-CoA + L-Arginine <=> CoA + N2-Succinyl-L-arginine (R00832, EC 2.3.1.109). Catalysed by arginine N-succinyltransferase: DA70_03085.
2. N2-Succinyl-L-arginine <=> N2-Succinyl-L-ornithine. N2-Succinyl-L-arginine + 2 H2O <=> N2-Succinyl-L-ornithine + CO2 + 2 Ammonia (R04189, EC 3.5.3.23). Catalysed by succinylarginine dihydrolase: DA70_03200.
3. N2-Succinyl-L-ornithine <=> N-Succinyl-L-glutamate 5-semialdehyde. N2-Succinyl-L-ornithine + 2-Oxoglutarate <=> N-Succinyl-L-glutamate 5-semialdehyde + L-Glutamate (R04217, EC 2.6.1.81). Catalysed by succinylornithine aminotransferase: DA70_03080.
4. N-Succinyl-L-glutamate 5-semialdehyde <=> N-Succinyl-L-glutamate. N-Succinyl-L-glutamate 5-semialdehyde + NAD+ + H2O <=> N-Succinyl-L-glutamate + NADH + H+ (R05049, EC 1.2.1.71). Catalysed by succinylglutamic semialdehyde dehydrogenase: astD (DA70_03195).
5. N-Succinyl-L-glutamate <=> L-Glutamate. N-Succinyl-L-glutamate + H2O <=> L-Glutamate + Succinate (R00411, EC 3.5.1.96). Catalysed by succinylglutamate desuccinylase: DA70_03190.

Reaction sequence 34:
1. GTP <=> (8S)-3',8-Cyclo-7,8-dihydroguanosine 5'-triphosphate. GTP + S-Adenosyl-L-methionine + Reduced acceptor <=> (8S)-3',8-Cyclo-7,8-dihydroguanosine 5'-triphosphate + 5'-Deoxyadenosine + L-Methionine + Acceptor (R09394, EC 4.1.99.22). Catalysed by GTP 3',8-cyclase: DA70_20450.
2. (8S)-3',8-Cyclo-7,8-dihydroguanosine 5'-triphosphate <=> Precursor Z. (8S)-3',8-Cyclo-7,8-dihydroguanosine 5'-triphosphate + H2O <=> Precursor Z + Diphosphate (R11372, EC 4.6.1.17). Catalysed by cyclic pyranopterin monophosphate synthase: moaC (DA70_22980).
3. Precursor Z <=> Molybdopterin. Precursor Z + 2 Thiocarboxy-[sulfur-carrier protein] <=> Molybdopterin + 2 Sulfur-carrier protein (R09395, EC 2.8.1.12). Catalysed by molybdopterin synthase catalytic subunit: DA70_05495.
4. Molybdopterin <=> Adenylated molybdopterin. ATP + Molybdopterin <=> Diphosphate + Adenylated molybdopterin (R09726, EC 2.7.7.75). Catalysed by molybdopterin adenylyltransferase: DA70_07660.
5. Adenylated molybdopterin <=> Molybdoenzyme molybdenum cofactor. Adenylated molybdopterin + Molybdate <=> Molybdoenzyme molybdenum cofactor + AMP + H2O (R09735, EC 2.10.1.1). Catalysed by molybdopterin molybdotransferase: DA70_05505, DA70_20435.

Reaction sequence 35:
1. UDP-N-acetyl-alpha-D-glucosamine <=> UDP-N-acetyl-2-amino-2-deoxy-D-glucuronate. UDP-N-acetyl-alpha-D-glucosamine + 2 NAD+ + H2O <=> UDP-N-acetyl-2-amino-2-deoxy-D-glucuronate + 2 NADH + 2 H+ (R00421, EC 1.1.1.136). Catalysed by UDP-N-acetyl-D-glucosamine/UDP-N-acetyl-D-galactosamine dehydrogenase: DA70_17265.
2. UDP-N-acetyl-2-amino-2-deoxy-D-glucuronate <=> UDP-2-acetamido-2-deoxy-alpha-D-ribo-hex-3-uluronate. UDP-N-acetyl-2-amino-2-deoxy-D-glucuronate + NAD+ <=> UDP-2-acetamido-2-deoxy-alpha-D-ribo-hex-3-uluronate + NADH + H+ (R10140, EC 1.1.1.335). Catalysed by UDP-N-acetyl-2-amino-2-deoxyglucuronate dehydrogenase: DA70_17270.
3. UDP-2-acetamido-2-deoxy-alpha-D-ribo-hex-3-uluronate <=> UDP-2-acetamido-3-amino-2,3-dideoxy-alpha-D-glucuronate. UDP-2-acetamido-2-deoxy-alpha-D-ribo-hex-3-uluronate + L-Glutamate <=> UDP-2-acetamido-3-amino-2,3-dideoxy-alpha-D-glucuronate + 2-Oxoglutarate (R10141, EC 2.6.1.98). Catalysed by UDP-2-acetamido-2-deoxy-ribo-hexuluronate aminotransferase: DA70_17280.
4. UDP-2-acetamido-3-amino-2,3-dideoxy-alpha-D-glucuronate <=> UDP-2,3-diacetamido-2,3-dideoxy-alpha-D-glucuronate. Acetyl-CoA + UDP-2-acetamido-3-amino-2,3-dideoxy-alpha-D-glucuronate <=> CoA + UDP-2,3-diacetamido-2,3-dideoxy-alpha-D-glucuronate (R10100, EC 2.3.1.201). Catalysed by UDP-2-acetamido-3-amino-2,3-dideoxy-glucuronate N-acetyltransferase: DA70_17275.
5. UDP-2,3-diacetamido-2,3-dideoxy-alpha-D-glucuronate <=> UDP-2,3-diacetamido-2,3-dideoxy-alpha-D-mannuronate (R09600, EC 5.1.3.23). Catalysed by UDP-GlcNAc3NAcA epimerase: DA70_17285.

Reaction sequence 36:
1. IMP <=> N6-(1,2-Dicarboxyethyl)-AMP. GTP + IMP + L-Aspartate <=> GDP + Orthophosphate + N6-(1,2-Dicarboxyethyl)-AMP (R01135, EC 6.3.4.4). Catalysed by adenylosuccinate synthase: DA70_04025, DA70_06325, DA70_13850.
2. N6-(1,2-Dicarboxyethyl)-AMP <=> AMP. N6-(1,2-Dicarboxyethyl)-AMP <=> Fumarate + AMP (R01083, EC 4.3.2.2). Catalysed by adenylosuccinate lyase: DA70_11995.
3. AMP <=> ADP. ATP + AMP <=> 2 ADP (R00127, EC 2.7.4.3). Catalysed by adenylate kinase: DA70_21275, DA70_22205.
4. ADP <=> ATP. ATP + NDP <=> ADP + Nucleoside triphosphate (R00331, EC 2.7.4.6). Catalysed by nucleoside-diphosphate kinase: DA70_06395.

Reaction sequence 37:
1. D-Ribulose 5-phosphate <=> D-Arabinose 5-phosphate. D-Arabinose 5-phosphate <=> D-Ribulose 5-phosphate (R01530, EC 5.3.1.13). Catalysed by arabinose-5-phosphate isomerase: DA70_13560.
2. D-Arabinose 5-phosphate <=> 3-Deoxy-D-manno-octulosonate 8-phosphate. 3-Deoxy-D-manno-octulosonate 8-phosphate + Orthophosphate <=> Phosphoenolpyruvate + D-Arabinose 5-phosphate + H2O (R03254, EC 2.5.1.55). Catalysed by 2-dehydro-3-deoxyphosphooctonate aldolase (KDO 8-P synthase): DA70_07160.
3. 3-Deoxy-D-manno-octulosonate 8-phosphate <=> 3-Deoxy-D-manno-octulosonate. 3-Deoxy-D-manno-octulosonate 8-phosphate + H2O <=> 3-Deoxy-D-manno-octulosonate + Orthophosphate (R03350, EC 3.1.3.45). Catalysed by 3-deoxy-D-manno-octulosonate 8-phosphate phosphatase (KDO 8-P phosphatase): DA70_13565.
4. 3-Deoxy-D-manno-octulosonate <=> CMP-3-deoxy-D-manno-octulosonate. CTP + 3-Deoxy-D-manno-octulosonate <=> Diphosphate + CMP-3-deoxy-D-manno-octulosonate (R03351, EC 2.7.7.38). Catalysed by 3-deoxy-manno-octulosonate cytidylyltransferase (CMP-KDO synthetase): DA70_21280.

Reaction sequence 38 (genes listed for only part of it):
1. L-Histidine <=> Urocanate. L-Histidine <=> Urocanate + Ammonia (R01168, EC 4.3.1.3). Catalysed by histidine ammonia-lyase: DA70_03680.
2. Urocanate <=> 4-Imidazolone-5-propanoate. 4-Imidazolone-5-propanoate <=> Urocanate + H2O (R02914, EC 4.2.1.49). Catalysed by urocanate hydratase: DA70_03685.
3. 4-Imidazolone-5-propanoate <=> N-Formimino-L-glutamate. 4-Imidazolone-5-propanoate + H2O <=> N-Formimino-L-glutamate (R02288, EC 3.5.2.7). Catalysed by imidazolonepropionase: DA70_03670.
4. N-Formimino-L-glutamate <=> N-Formyl-L-glutamate. Reaction R02286. No gene is listed for this step.
5. N-Formyl-L-glutamate <=> L-Glutamate. Reaction R00525. No gene is listed for this step.
  Alternative to steps 4-5: N-Formimino-L-glutamate <=> L-Glutamate. N-Formimino-L-glutamate + H2O <=> L-Glutamate + Formamide (R02285, EC 3.5.3.8). Catalysed by formiminoglutamase: DA70_23320.

Reaction sequence 39:
1. beta-D-Glucose 6-phosphate <=> D-Glucono-1,5-lactone 6-phosphate. beta-D-Glucose 6-phosphate + NADP+ <=> D-Glucono-1,5-lactone 6-phosphate + NADPH + H+ (R02736, EC 1.1.1.363, 1.1.1.49). Catalysed by glucose-6-phosphate 1-dehydrogenase: DA70_10660.
2. D-Glucono-1,5-lactone 6-phosphate <=> 6-Phospho-D-gluconate. D-Glucono-1,5-lactone 6-phosphate + H2O <=> 6-Phospho-D-gluconate (R02035, EC 3.1.1.31). Catalysed by 6-phosphogluconolactonase: DA70_10655.
3. 6-Phospho-D-gluconate <=> 2-Dehydro-3-deoxy-6-phospho-D-gluconate. 6-Phospho-D-gluconate <=> 2-Dehydro-3-deoxy-6-phospho-D-gluconate + H2O (R02036, EC 4.2.1.12). Catalysed by phosphogluconate dehydratase: DA70_10665, DA70_12180.
4. 2-Dehydro-3-deoxy-6-phospho-D-gluconate <=> D-Glyceraldehyde 3-phosphate + Pyruvate (R05605, EC 4.1.2.14). Catalysed by 2-dehydro-3-deoxyphosphogluconate aldolase / (4S)-4-hydroxy-2-oxoglutarate aldolase: DA70_12175.

Reaction sequence 40:
1. Glycine + Lipoylprotein <=> [Protein]-S8-aminomethyldihydrolipoyllysine + CO2 (R03425, EC 1.4.4.2). Catalysed by glycine cleavage system P protein (glycine dehydrogenase): DA70_17015.
2. [Protein]-S8-aminomethyldihydrolipoyllysine + Tetrahydrofolate <=> Dihydrolipoylprotein + 5,10-Methylenetetrahydrofolate + Ammonia (R04125, EC 2.1.2.10). Catalysed by glycine cleavage system T protein (aminomethyltransferase): DA70_17005.
3. Dihydrolipoylprotein <=> Lipoylprotein. Dihydrolipoylprotein + NAD+ <=> Lipoylprotein + NADH + H+ (R03815, EC 1.8.1.4). Catalysed by dihydrolipoyl dehydrogenase: DA70_02270, DA70_06275.
4. From the substrate of step 2: Glycine + Tetrahydrofolate <=> Ammonia + 5,10-Methylenetetrahydrofolate. Glycine + Tetrahydrofolate + NAD+ <=> 5,10-Methylenetetrahydrofolate + Ammonia + CO2 + NADH + H+ (R01221, EC 1.4.1.27). Catalysed by glycine cleavage system P protein (glycine dehydrogenase): DA70_17015; dihydrolipoyl dehydrogenase: DA70_02270, DA70_06275; glycine cleavage system T protein (aminomethyltransferase): DA70_17005; glycine cleavage system H protein: DA70_17010.

Reaction sequence 41:
1. 3-Methyl-2-oxobutanoic acid + Acetyl-CoA <=> alpha-Isopropylmalate. alpha-Isopropylmalate + CoA <=> Acetyl-CoA + 3-Methyl-2-oxobutanoic acid + H2O (R01213, EC 2.3.3.13). Catalysed by 2-isopropylmalate synthase: DA70_01750, DA70_12920.
2. alpha-Isopropylmalate => (2R,3S)-3-Isopropylmalate. alpha-Isopropylmalate <=> 2-Isopropylmaleate + H2O (R03968, EC 4.2.1.33). Catalysed by 3-isopropylmalate/(R)-2-methylmalate dehydratase large subunit: DA70_00545, DA70_06770, DA70_24090; 3-isopropylmalate/(R)-2-methylmalate dehydratase small subunit: DA70_00550, DA70_06760. Then: (2R,3S)-3-Isopropylmalate <=> 2-Isopropylmaleate + H2O (R04001, EC 4.2.1.33). Catalysed by 3-isopropylmalate/(R)-2-methylmalate dehydratase large subunit: DA70_00545, DA70_06770, DA70_24090; 3-isopropylmalate/(R)-2-methylmalate dehydratase small subunit: DA70_00550, DA70_06760.
3. (2R,3S)-3-Isopropylmalate <=> 4-Methyl-2-oxopentanoate. (2R,3S)-3-Isopropylmalate + NAD+ <=> (2S)-2-Isopropyl-3-oxosuccinate + NADH + H+ (R04426, EC 1.1.1.85). Catalysed by 3-isopropylmalate dehydrogenase: DA70_06755. Then: 4-Methyl-2-oxopentanoate + CO2 <=> (2S)-2-Isopropyl-3-oxosuccinate (R01652). Non-enzymatic.

Reaction sequence 42 (genes listed for only part of it):
1. Acetyl-CoA <=> Malonyl-CoA. ATP + Acetyl-CoA + HCO3- <=> ADP + Orthophosphate + Malonyl-CoA (R00742, EC 6.4.1.2). Catalysed by acetyl-CoA carboxylase, biotin carboxylase subunit: DA70_18395, DA70_19245; acetyl-CoA carboxylase carboxyl transferase subunit alpha: DA70_06610; acetyl-CoA carboxylase carboxyl transferase subunit beta: DA70_06715; acetyl-CoA carboxylase biotin carboxyl carrier protein: DA70_19250.
2. Malonyl-CoA <=> Malonyl-[acyl-carrier protein]. Malonyl-CoA + Acyl-carrier protein <=> CoA + Malonyl-[acyl-carrier protein] (R01626, EC 2.3.1.39). Catalysed by [acyl-carrier-protein] S-malonyltransferase: DA70_20510.
3. From the substrate of step 1: Acetyl-CoA <=> Acetyl-[acyl-carrier protein]. Reaction R01624. No gene is listed for this step.
4. Acetyl-[acyl-carrier protein] + Malonyl-[acyl-carrier protein] <=> Acetoacetyl-[acp]. Reaction R04355 (DA70_20525), as in step 1 of reaction sequence 1.
  Alternative to steps 3-4: Acetyl-CoA + Malonyl-[acyl-carrier protein] <=> Acetoacetyl-[acp]. Acetyl-CoA + Malonyl-[acyl-carrier protein] <=> Acetoacetyl-[acp] + CoA + CO2 (R10707, EC 2.3.1.180). Catalysed by 3-oxoacyl-[acyl-carrier-protein] synthase III: DA70_20505.

Reaction sequence 43:
1. D-Glucose 1-phosphate <=> dTDP-glucose. dTTP + D-Glucose 1-phosphate <=> Diphosphate + dTDP-glucose (R02328, EC 2.7.7.24). Catalysed by glucose-1-phosphate thymidylyltransferase: DA70_21815.
2. dTDP-glucose <=> dTDP-4-oxo-6-deoxy-D-glucose. dTDP-glucose <=> dTDP-4-oxo-6-deoxy-D-glucose + H2O (R06513, EC 4.2.1.46). Catalysed by dTDP-glucose 4,6-dehydratase: DA70_21810.
3. dTDP-4-oxo-6-deoxy-D-glucose <=> dTDP-4-dehydro-beta-L-rhamnose (R06514, EC 5.1.3.13). Catalysed by dTDP-4-dehydrorhamnose 3,5-epimerase: DA70_21820.
4. dTDP-4-dehydro-beta-L-rhamnose <=> dTDP-L-rhamnose. dTDP-L-rhamnose + NADP+ <=> dTDP-4-dehydro-beta-L-rhamnose + NADPH + H+ (R02777, EC 1.1.1.133). Catalysed by dTDP-4-dehydrorhamnose reductase: DA70_05965.

Reaction sequence 44:
1. Octanoyl-[acp] <=> [Lipoyl-carrier protein E2]-N6-octanoyl-L-lysine. Octanoyl-[acp] + Lipoyl-carrier protein E2 <=> [Lipoyl-carrier protein E2]-N6-octanoyl-L-lysine + Acyl-carrier protein (R12427, EC 2.3.1.181). Catalysed by lipoyl(octanoyl) transferase: DA70_14040.
2. [Lipoyl-carrier protein E2]-N6-octanoyl-L-lysine <=> Enzyme N6-(dihydrolipoyl)lysine. [Lipoyl-carrier protein E2]-N6-octanoyl-L-lysine + [Fe-S] cluster scaffold protein carrying a [4Fe-4S]2+ cluster + 2 S-Adenosyl-L-methionine + 2 Reduced [2Fe-2S] ferredoxin + 8 H+ <=> Enzyme N6-(dihydrolipoyl)lysine + [Fe-S] cluster scaffold protein + 2 Hydrogen sulfide + 4 Fe2+ + 2 L-Methionine + 2 5'-Deoxyadenosine + 2 Oxidized [2Fe-2S] ferredoxin (R12423, EC 2.8.1.8). Catalysed by lipoyl synthase: DA70_14035.
3. From the substrate of step 1: Octanoyl-[acp] <=> [Glycine cleavage system H]-N6-octanoyl-L-lysine. Octanoyl-[acp] + Glycine cleavage system H <=> [Glycine cleavage system H]-N6-octanoyl-L-lysine + Acyl-carrier protein (R12428, EC 2.3.1.181). Catalysed by lipoyl(octanoyl) transferase: DA70_14040.
4. [Glycine cleavage system H]-N6-octanoyl-L-lysine <=> Dihydrolipoylprotein. [Glycine cleavage system H]-N6-octanoyl-L-lysine + [Fe-S] cluster scaffold protein carrying a [4Fe-4S]2+ cluster + 2 S-Adenosyl-L-methionine + 2 Reduced [2Fe-2S] ferredoxin + 8 H+ <=> Dihydrolipoylprotein + [Fe-S] cluster scaffold protein + 2 Hydrogen sulfide + 4 Fe2+ + 2 L-Methionine + 2 5'-Deoxyadenosine + 2 Oxidized [2Fe-2S] ferredoxin (R12424, EC 2.8.1.8). Catalysed by lipoyl synthase: DA70_14035.

Reaction sequence 45:
1. UDP-N-acetyl-alpha-D-glucosamine <=> UDP-2-acetamido-2,6-dideoxy-beta-L-arabino-hexos-4-ulose. UDP-N-acetyl-alpha-D-glucosamine <=> UDP-2-acetamido-2,6-dideoxy-beta-L-arabino-hexos-4-ulose + H2O (R09697, EC 4.2.1.115). Catalysed by UDP-N-acetylglucosamine 4,6-dehydratase: DA70_17320.
2. UDP-2-acetamido-2,6-dideoxy-beta-L-arabino-hexos-4-ulose <=> UDP-2-acetamido-2,6-dideoxy-beta-L-lyxo-4-hexulose (R12553, EC 1.1.1.367). Catalysed by UDP-2-acetamido-2,6-beta-L-arabino-hexul-4-ose reductase: DA70_17325.
3. UDP-2-acetamido-2,6-dideoxy-beta-L-lyxo-4-hexulose <=> UDP-2-acetamido-2,6-dideoxy-beta-L-talose. UDP-2-acetamido-2,6-dideoxy-beta-L-lyxo-4-hexulose + NADPH + H+ <=> UDP-2-acetamido-2,6-dideoxy-beta-L-talose + NADP+ (R12552, EC 1.1.1.367). Catalysed by UDP-2-acetamido-2,6-beta-L-arabino-hexul-4-ose reductase: DA70_17325.
4. UDP-2-acetamido-2,6-dideoxy-beta-L-talose <=> UDP-N-acetyl-beta-L-fucosamine (R10676, EC 5.1.3.28). Catalysed by UDP-N-acetyl-L-fucosamine synthase: DA70_17330.

Reaction sequence 46:
1. GMP <=> Guanosine. GMP + H2O <=> Guanosine + Orthophosphate (R01227, EC 3.1.3.5). Catalysed by 5'-nucleotidase: DA70_12465; 5'/3'-nucleotidase: DA70_06430.
2. Guanosine <=> Guanine. Guanosine + Orthophosphate <=> Guanine + alpha-D-Ribose 1-phosphate (R02147, EC 2.4.2.1). Catalysed by purine-nucleoside/S-methyl-5'-thioadenosine phosphorylase / adenosine deaminase: DA70_02440; purine/pyrimidine-nucleoside phosphorylase: DA70_21235.
3. Guanine <=> Xanthine. Guanine + H2O <=> Xanthine + Ammonia (R01676, EC 3.5.4.3). Catalysed by guanine deaminase: DA70_24140.
4. Xanthine <=> Urate. Reaction R02103 (DA70_24165, DA70_24160), as in step 1 of reaction sequence 22.

Reaction sequence 47:
1. 1,6-Anhydro-N-acetyl-beta-muramate <=> N-Acetylmuramic acid 6-phosphate. ATP + 1,6-Anhydro-N-acetyl-beta-muramate + H2O <=> ADP + N-Acetylmuramic acid 6-phosphate (R12755, EC 2.7.1.170). Catalysed by anhydro-N-acetylmuramic acid kinase: DA70_12245.
2. N-Acetylmuramic acid 6-phosphate <=> N-Acetylmuramate. N-Acetylmuramic acid 6-phosphate + H2O <=> N-Acetylmuramate + Orthophosphate (R11785, EC 3.1.3.105). Catalysed by N-acetyl-D-muramate 6-phosphate phosphatase: DA70_07755.
3. N-Acetylmuramate <=> N-Acetylmuramic acid alpha-1-phosphate. N-Acetylmuramate + ATP <=> N-Acetylmuramic acid alpha-1-phosphate + ADP (R11024, EC 2.7.1.221). Catalysed by N-acetylmuramate 1-kinase: DA70_19485.
4. N-Acetylmuramic acid alpha-1-phosphate <=> UDP-N-acetylmuramate. N-Acetylmuramic acid alpha-1-phosphate + UTP <=> UDP-N-acetylmuramate + Diphosphate (R11025, EC 2.7.7.99). Catalysed by N-acetyl-alpha-D-muramate 1-phosphate uridylyltransferase: DA70_19480.

Reaction sequence 48:
1. 3-Phospho-D-glycerate <=> 3-Phosphonooxypyruvate. 3-Phospho-D-glycerate + NAD+ <=> 3-Phosphonooxypyruvate + NADH + H+ (R01513, EC 1.1.1.95). Catalysed by D-3-phosphoglycerate dehydrogenase / 2-oxoglutarate reductase: DA70_15675.
2. 3-Phosphonooxypyruvate <=> O-Phospho-L-serine. O-Phospho-L-serine + 2-Oxoglutarate <=> 3-Phosphonooxypyruvate + L-Glutamate (R04173, EC 2.6.1.52). Catalysed by phosphoserine aminotransferase: DA70_10235.
3. O-Phospho-L-serine <=> L-Serine. O-Phospho-L-serine + H2O <=> L-Serine + Orthophosphate (R00582, EC 3.1.3.3). Catalysed by phosphoserine phosphatase: DA70_02500.

Reaction sequence 49:
1. Chorismate <=> Prephenate (R01715, EC 5.4.99.5). Catalysed by chorismate mutase: DA70_09950; chorismate mutase / prephenate dehydratase: DA70_10230.
2. Prephenate <=> Phenylpyruvate. Prephenate <=> Phenylpyruvate + H2O + CO2 (R01373, EC 4.2.1.51, 4.2.1.91). Catalysed by cyclohexadienyl dehydratase: DA70_17070; chorismate mutase / prephenate dehydratase: DA70_10230.
3. Phenylpyruvate <=> L-Phenylalanine. L-Phenylalanine + 2-Oxoglutarate <=> Phenylpyruvate + L-Glutamate (R00694, EC 2.6.1.57, 2.6.1.9). Catalysed by histidinol-phosphate aminotransferase: DA70_06685, DA70_18245; aromatic-amino-acid transaminase: DA70_07350, DA70_12940, DA70_17785.

Reaction sequence 50:
1. L-Glutamate <=> L-Glutamyl 5-phosphate. ATP + L-Glutamate <=> ADP + L-Glutamyl 5-phosphate (R00239, EC 2.7.2.11). Catalysed by glutamate 5-kinase: DA70_19145.
2. L-Glutamyl 5-phosphate <=> L-Glutamate 5-semialdehyde. L-Glutamate 5-semialdehyde + Orthophosphate + NADP+ <=> L-Glutamyl 5-phosphate + NADPH + H+ (R03313, EC 1.2.1.41). Catalysed by glutamate-5-semialdehyde dehydrogenase: DA70_19420.
3. L-Glutamate 5-semialdehyde <=> (S)-1-Pyrroline-5-carboxylate. L-Glutamate 5-semialdehyde <=> (S)-1-Pyrroline-5-carboxylate + H2O (R03314). Non-enzymatic.
4. (S)-1-Pyrroline-5-carboxylate <=> L-Proline. L-Proline + NADP+ <=> (S)-1-Pyrroline-5-carboxylate + NADPH + H+ (R01251, EC 1.5.1.2). Catalysed by pyrroline-5-carboxylate reductase: DA70_20935.

Reaction sequence 51:
1. alpha-D-Glucose <=> alpha-D-Glucose 6-phosphate. ATP + alpha-D-Glucose <=> ADP + alpha-D-Glucose 6-phosphate (R01786, EC 2.7.1.2). Catalysed by glucokinase: DA70_10650.
2. alpha-D-Glucose 6-phosphate <=> D-Glucose 1-phosphate. D-Glucose 1-phosphate <=> alpha-D-Glucose 6-phosphate (R00959, EC 5.4.2.2). Catalysed by phosphomannomutase / phosphoglucomutase: DA70_19870.

The pathway described above: Metabolic pathways - Pandoraea pnomenusa RB38
KEGG pathway ppno01100
